One subsystem of GCA_900475675.1 (dienerlab/2026_strain_course), a genome-scale metabolic model of an organism or community that the file does not name: 5 reactions and 2 genes.

1. D-fructose-1,6-bisphosphate D-glyceraldehyde-3-phosphate-lyase (glycerone-phosphate-forming), EC 4.1.2.13
   D-fructose-1,6-bisphosphate <=> Glycerone-phosphate + Glyceraldehyde3-phosphate  (cytosol)
   Genes: LS483403_1_237

2. Sedoheptulose 1,7-bisphosphate D-glyceraldehyde-3-phosphate-lyase, EC 4.1.2.13
   Sedoheptulose 1,7-bisphosphate <=> Glycerone-phosphate + D-Erythrose4-phosphate  (cytosol)
   Genes: LS483403_1_237

3. D-Fructose 1-phosphate D-glyceraldehyde-3-phosphate-lyase, EC 4.1.2.13
   D-fructose-1-phosphate <=> Glycerone-phosphate + D-Glyceraldehyde  (cytosol)
   Genes: LS483403_1_237

4. beta-D-fructose-1,6-bisphosphate D-glyceraldehyde-3-phosphate-lyase (glycerone-phosphate-forming), EC 4.1.2.13
   1,6-di-O-phosphonato-beta-D-fructofuranose <=> Glycerone-phosphate + Glyceraldehyde3-phosphate  (cytosol)
   Genes: LS483403_1_237

5. ATP:Sedoheptulose 7-phosphate 1-phosphotransferase, EC 2.7.1.11
   ATP + Sedoheptulose7-phosphate => H+ + ADP + Sedoheptulose 1,7-bisphosphate  (cytosol)
   Genes: LS483403_1_706

Genes: LS483403_1_237, LS483403_1_706

Subsystem: sedoheptulose bisphosphate bypass